One subsystem of AGORA2 Bacteroides xylanisolvens SD CC 1b, a genome-scale metabolic model of Bacteroides xylanisolvens SD CC 1b, version 2.01: 17 reactions and 36 genes.

- N,N-diacetylchitobiose + H2O <=> 2 N-acetyl-D-glucosamine in the cytosol. Hexosaminidase (EC 3.2.1.52), encoded by (702447.3.peg.114 and 702447.3.peg.4163) or (702447.3.peg.129 and 702447.3.peg.130 and 702447.3.peg.1720 and 702447.3.peg.1721 and 702447.3.peg.350 and 702447.3.peg.4692) or 702447.3.peg.2100 or (702447.3.peg.3926 and 702447.3.peg.3927) or 702447.3.peg.4399.
- N-acetyl-D-glucosamine <=> N-acetyl-D-mannosamine in the cytosol. N-Acetylglucosamine 2-Epimerase (EC 5.1.3.8), encoded by 702447.3.peg.2059 or 702447.3.peg.2740.
- N-acetyl-D-mannosamine + H2O + Phosphoenolpyruvate => N-acetylneuraminate + phosphate in the cytosol. N-acetylneuraminate synthase (EC 2.5.1.56, 4.1.3.19), encoded by 702447.3.peg.730.
- N-acetylneuraminate + CTP => CMP-N-acetyl-beta-neuraminate(2-) + Diphosphate in the cytosol. CMP Sialic Acid Synthase (EC 2.7.7.43), encoded by 702447.3.peg.731.
- H2O + UDP-N-acetyl-alpha-D-glucosamine(2-) <=> N-acetyl-D-mannosamine + H+ + UDP in the cytosol. UDP-N-acetyl-D-glucosamine 2-epimerase (Hydrolysis) (EC 3.2.1.183, 5.1.3.14, 5.1.3.7), encoded by 702447.3.peg.1903 or 702447.3.peg.727.
- N-acetyl-D-glucosamine + ATP => N-acetyl-D-glucosamine 6-phosphate(2-) + ADP + H+ in the cytosol. N-Acetylglucosamine Kinase (EC 2.7.1.59), no gene assigned.
- N-acetyl-D-glucosamine 6-phosphate(2-) + H2O => Acetate + D-Glucosamine 6-phosphate in the cytosol. N-Acetylglucosamine-6-Phosphate Deacetylase (EC 3.5.1.25), encoded by (702447.3.peg.2747 and 702447.3.peg.2748) or 702447.3.peg.4648.
- D-Glucosamine 6-phosphate + H2O => D-Fructose 6-phosphate + Ammonium in the cytosol. Glucosamine-6-Phosphate Deaminase (EC 3.5.99.6), encoded by (702447.3.peg.2400 and 702447.3.peg.4647) or 702447.3.peg.2508.
- D-Fructose 6-phosphate + L-glutamine => D-Glucosamine 6-phosphate + L-glutamate in the cytosol. Glutamine-Fructose-6-Phosphate Transaminase (EC 2.6.1.16), encoded by 702447.3.901.peg.
- CDPglucose => CDP-4-dehydro-6-deoxy-D-glucose + H2O in the cytosol. CDPglucose 4,6-hydro-lyase (EC 4.2.1.45), encoded by 702447.3.peg.4804.
- N-Acetyl-D-glucosamine 1-phosphate + H+ + UTP => Diphosphate + UDP-N-acetyl-alpha-D-glucosamine(2-) in the cytosol. UDP-N-Acetylglucosamine Diphosphorylase (EC 2.7.7.23), encoded by 702447.3.867_5_4.peg.
- UDP-N-acetyl-alpha-D-glucosamine(2-) <=> UDP-N-acetyl-D-mannosamine in the cytosol. UDP-N-acetylglucosamine 2-epimerase (EC 5.1.3.14), encoded by 702447.3.peg.1903 or 702447.3.peg.727.
- UDP-N-acetyl-D-mannosamine + Undecaprenyl diphospho N-acetyl-glucosamine <=> N-Acetyl-beta-D-mannosaminyl-1,4-N-acetyl-D- glucosaminyldiphosphoundecaprenol + H+ + UDP in the cytosol. beta-1,4-N-acetylmannosaminyltransferase (EC 2.4.1.187), encoded by 702447.3.peg.1211.
- UDP-N-acetyl-alpha-D-glucosamine(2-) <=> UDP-N-acetyl-D-galactosamine(2-) in the cytosol. UDP-N-Acetylglucosamine 4-Epimerase (EC 5.1.3.7), encoded by 702447.3.peg.1854 or 702447.3.peg.4805 or 702447.3.peg.760.
- (R)-3-Hydroxytetradecanoyl-[acyl-carrier protein] + UDP-N-acetyl-alpha-D-glucosamine(2-) <=> acyl carrier protein + UDP-3-O-(3-hydroxytetradecanoyl)-N-acetylglucosamine in the cytosol. UDP-N-acetylglucosamine acyltransferase (EC 2.3.1.129), encoded by 702447.3.peg.1759 or 702447.3.peg.3719.
- Phosphoenolpyruvate + UDP-N-acetyl-alpha-D-glucosamine(2-) <=> phosphate + UDP-N-acetyl-3-O-(1-carboxyvinyl)-D-glucosamine in the cytosol. UDP-N-acetylglucosamine 1-carboxyvinyltransferase (EC 2.5.1.7), encoded by 702447.3.peg.2780.
- UDP-D-galactose(2-) => UDP-D-galacto-1,4-furanose in the cytosol. UDPgalactopyranose mutase (EC 5.4.99.9), encoded by 702447.3.peg.2615 and 702447.3.peg.4806.

Genes: 702447.3.peg.2059, 702447.3.peg.2740, 702447.3.peg.730, 702447.3.peg.2747, 702447.3.peg.2748, 702447.3.peg.4648, 702447.3.peg.114, 702447.3.peg.4163, 702447.3.peg.129, 702447.3.peg.130, 702447.3.peg.1720, 702447.3.peg.1721, 702447.3.peg.350, 702447.3.peg.4692, 702447.3.peg.2100, 702447.3.peg.3926, 702447.3.peg.3927, 702447.3.peg.4399, 702447.3.peg.4804, 702447.3.peg.731, 702447.3.peg.2400, 702447.3.peg.4647, 702447.3.peg.2508, 702447.3.901.peg, 702447.3.peg.1211, 702447.3.peg.1903, 702447.3.peg.727, 702447.3.peg.1854, 702447.3.peg.4805, 702447.3.peg.760, 702447.3.peg.1759, 702447.3.peg.3719, 702447.3.peg.2780, 702447.3.867_5_4.peg, 702447.3.peg.2615, 702447.3.peg.4806

Subsystem: Aminosugar metabolism